One subsystem of AGORA2 Streptococcus pneumoniae 2081074, a genome-scale metabolic model of Streptococcus pneumoniae 2081074, version 2.01: 30 reactions and 29 genes.

1. 6-phospho-beta-glucosidase, EC 3.2.1.86
   H2O + Salicin 6-phosphate => 2-(Hydroxymethyl)phenol + D-Glucose 6-phosphate  (cytosol)
   Genes: AMCSP09_RS05080 or AMCSP09_RS07255 or AMCSP09_RS07945
   MetaNetX MNXR68225

2. alpha-D-Glucose 6-phosphate ketol-isomerase, EC 5.3.1.9
   D-Glucose 6-phosphate <=> beta-D-glucose 6-phosphate  (cytosol)
   Genes: AMCSP09_RS13170
   MetaNetX MNXR69084

3. beta-D-Glucose 6-phosphate ketol-isomerase, EC 5.3.1.9
   beta-D-glucose 6-phosphate <=> D-Fructose 6-phosphate  (cytosol)
   Genes: AMCSP09_RS13170
   MetaNetX MNXR82946

4. Phosphofructokinase, EC 2.7.1.11
   ATP + D-Fructose 6-phosphate => ADP + D-Fructose 1,6-bisphosphate + H+  (cytosol)
   Genes: 914137.3.1056_22.peg
   MetaNetX MNXR102507

5. Fructose-Bisphosphate Aldolase, EC 4.1.2.13
   D-Fructose 1,6-bisphosphate <=> Dihydroxyacetone phosphate + Glyceraldehyde 3-phosphate  (cytosol)
   Genes: 914137.3.807_5.peg
   Rhea 14732; KEGG R01068; MetaNetX MNXR99459

6. Triose-Phosphate Isomerase, EC 5.3.1.1
   Dihydroxyacetone phosphate <=> Glyceraldehyde 3-phosphate  (cytosol)
   Genes: 914137.3.1704_45.peg
   KEGG R01015; MetaNetX MNXR104918

7. glyceraldehyde-3-phosphate dehydrogenase (NADP+) irreversible
   Glyceraldehyde 3-phosphate + H2O + NADP+ => 3-Phospho-D-glycerate + 2 H+ + NADPH  (cytosol)
   Genes: AMCSP09_RS09545

8. Phosphoglycerate Kinase, EC 2.7.2.3
   3-Phospho-D-glycerate + ATP <=> 3-Phospho-D-glyceroyl phosphate + ADP  (cytosol)
   Genes: 914137.3.698_30.peg
   Rhea 14804; KEGG R01512; MetaNetX MNXR102538

9. Glyceraldehyde-3-Phosphate Dehydrogenase, EC 1.2.1.12, 1.2.1.59
   Glyceraldehyde 3-phosphate + NAD+ + phosphate <=> 3-Phospho-D-glyceroyl phosphate + H+ + NADH  (cytosol)
   Rhea 10303; KEGG R01061; MetaNetX MNXR100040

10. D-Glyceraldehyde-3-phosphate:NADP+ oxidoreductase(phosphorylating), EC 1.2.1.13, 1.2.1.59
   Glyceraldehyde 3-phosphate + NADP+ + phosphate <=> 3-Phospho-D-glyceroyl phosphate + H+ + NADPH  (cytosol)
   Genes: 914137.3.1279_12.peg
   MetaNetX MNXR50925

11. Phosphoglycerate Mutase, EC 5.4.2.1, 5.4.2.11, 5.4.2.12
   D-Glycerate 2-phosphate <=> 3-Phospho-D-glycerate  (cytosol)
   Genes: 914137.3.1791_33.peg
   Rhea 15904; KEGG R01518; MetaNetX MNXR102547

12. Glucose-6-Phosphate Isomerase, EC 5.3.1.9
   D-Glucose 6-phosphate <=> D-Fructose 6-phosphate  (cytosol)
   Genes: 914137.3.2050_27.peg
   MetaNetX MNXR102535

13. Phosphoglucomutase, EC 5.4.2.2, 5.4.2.5, 5.4.2.8
   D-Glucose 1-phosphate <=> D-Glucose 6-phosphate  (cytosol)
   Genes: AMCSP09_RS11080
   KEGG R08639; MetaNetX MNXR102548

14. Salicin 6 phosphate glucohydrolase, EC 3.2.1.86
   H2O + Salicin 6-phosphate => 2-(Hydroxymethyl)phenol + beta-D-glucose 6-phosphate  (cytosol)
   Genes: AMCSP09_RS07945 or AMCSP09_RS07255 or AMCSP09_RS05080
   MetaNetX MNXR54928

15. Arbutin 6-phosphate glucohydrolase, EC 3.2.1.86
   Arbutin 6-phosphate + H2O => D-Glucose 6-phosphate + Hydroquinone  (cytosol)
   Genes: AMCSP09_RS07945 or AMCSP09_RS05080 or AMCSP09_RS07255
   MetaNetX MNXR80352

16. Arbutin 6-phosphate glucohydrolase, EC 3.2.1.86
   Arbutin 6-phosphate + H2O => beta-D-glucose 6-phosphate + Hydroquinone  (cytosol)
   Genes: AMCSP09_RS07945 or AMCSP09_RS07255 or AMCSP09_RS05080
   MetaNetX MNXR79708

17. Acetyl Coenzyme A Synthetase, EC 6.2.1.1
   Acetate + ATP + CoA => Acetyl-CoA + AMP + Diphosphate  (cytosol)
   Rhea 23179; KEGG R00235; MetaNetX MNXR95413

18. pyruvate dehydrogenase (dihydrolipoamide) reversible, EC 2.3.1.12
   S-Acetyldihydrolipoamide + CoA <=> Acetyl-CoA + dihydrolipoamide  (cytosol)
   Genes: AMCSP09_RS09650
   MetaNetX MNXR55828

19. pyruvate dehydrogenase (dihydrolipoamide dehydrogenase), EC 1.8.1.4
   dihydrolipoamide + NAD+ => H+ + lipoamide + NADH  (cytosol)
   Genes: AMCSP09_RS09645 or AMCSP09_RS11535
   MetaNetX MNXR55548

20. alcohol dehydrogenase (ethanol), EC 1.1.1.1, 1.1.1.71
   Ethanol + NAD+ <=> Acetaldehyde + H+ + NADH  (cytosol)
   Genes: AMCSP09_RS03695 or AMCSP09_RS12865 or AMCSP09_RS05005
   Rhea 25293; KEGG R00754; MetaNetX MNXR95725

21. 6-phospho-beta-glucosidase, EC 3.2.1.86
   6-Phospho-beta-D-glucosyl-(1,4)-D-glucose + H2O => D-Glucose 6-phosphate + D-glucose  (cytosol)
   Genes: AMCSP09_RS07945 or AMCSP09_RS05080 or AMCSP09_RS07255
   MetaNetX MNXR93692

22. aldose 1-epimerase (glucose), reversible, EC 5.1.3.3
   beta D-glucose <=> D-glucose  (cytosol)
   Genes: AMCSP09_RS04000
   MetaNetX MNXR93728

23. Hexokinase (D-Glucose:ATP), EC 2.7.1.1, 2.7.1.2
   ATP + D-glucose => ADP + D-Glucose 6-phosphate + H+  (cytosol)
   Genes: AMCSP09_RS07650
   Rhea 17828; KEGG R00299; MetaNetX MNXR100612

24. Enolase, EC 4.2.1.11
   D-Glycerate 2-phosphate <=> H2O + Phosphoenolpyruvate  (cytosol)
   Genes: 914137.3.1288_3.peg
   Rhea 10167; KEGG R00658; MetaNetX MNXR97932

25. Pyruvate Kinase, EC 2.7.1.40
   ADP + H+ + Phosphoenolpyruvate => ATP + Pyruvate  (cytosol)
   Genes: 914137.3.1057_36.peg
   Rhea 18160; KEGG R00200; MetaNetX MNXR103371

26. L-Lactate Dehydrogenase, EC 1.1.1.27
   L-lactate + NAD+ <=> H+ + NADH + Pyruvate  (cytosol)
   Genes: AMCSP09_RS09890
   Rhea 23447; KEGG R00703; MetaNetX MNXR101040

27. fructose-1-phosphate kinase, EC 2.7.1.56
   ATP + D-Fructose 1-phosphate => ADP + D-Fructose 1,6-bisphosphate + H+  (cytosol)
   Genes: AMCSP09_RS08400 and AMCSP09_RS09770
   MetaNetX MNXR2301

28. glucose-1-phosphate adenylyltransferase, EC 2.7.7.27
   ATP + D-Glucose 1-phosphate + H+ => ADP alpha-D-glucoside(2-) + Diphosphate  (cytosol)
   Genes: AMCSP09_RS09555 and AMCSP09_RS09560
   MetaNetX MNXR33815

29. ATPD-glucose 6-phosphotransferase, EC 2.7.1.1
   ATP + beta D-glucose => ADP + beta-D-glucose 6-phosphate + H+  (cytosol)
   Genes: AMCSP09_RS07650
   MetaNetX MNXR5673

30. Phosphofructokinase, EC 2.7.1.11
   ATP + D-Tagatose 6-phosphate => ADP + H+ + D-Tagatose 1,6-biphosphate  (cytosol)
   Genes: (AMCSP09_RS08400 and AMCSP09_RS09770) or AMCSP09_RS08480
   MetaNetX MNXR4173

Genes: AMCSP09_RS05080, AMCSP09_RS07255, AMCSP09_RS07945, AMCSP09_RS03695, AMCSP09_RS12865, AMCSP09_RS05005, AMCSP09_RS09545, 914137.3.1288_3.peg, 914137.3.807_5.peg, AMCSP09_RS08400, AMCSP09_RS09770, AMCSP09_RS13170, AMCSP09_RS04000, 914137.3.1279_12.peg, AMCSP09_RS09555, AMCSP09_RS09560, AMCSP09_RS07650, AMCSP09_RS09890, AMCSP09_RS09650, AMCSP09_RS09645, AMCSP09_RS11535, 914137.3.1056_22.peg, AMCSP09_RS08480, 914137.3.2050_27.peg, 914137.3.698_30.peg, 914137.3.1791_33.peg, AMCSP09_RS11080, 914137.3.1057_36.peg, 914137.3.1704_45.peg

Subsystem: Glycolysis/gluconeogenesis